Drug metabolism in Klebsiella pneumoniae UHKPC01
Subsystem of AGORA2 Klebsiella pneumoniae UHKPC01, a genome-scale metabolic model of Klebsiella pneumoniae UHKPC01, version 2.01. It holds 15 reactions and 4 genes.
Reactions are grouped by the subsystem they have in other AGORA2 strains.

reaction | equation | compartment | EC | gene rule | PMID
5-aminosalicylic acid acetylation | 5-Aminosalicylic Acid (Mesalamine) + Acetyl-CoA => N-Acetyl-5-Aminosalicylic Acid + CoA | cytoplasm | - | 1284811.3.4358_48.peg | -
Glycerone Phosphate Phosphohydrolase (Fostamatinib), periplasmatic | O2 [periplasm] + R788 (Fostamatinib) [periplasm] => CO2 [periplasm] + H+ [cytoplasm] + phosphate [cytoplasm] + R406 [periplasm] | several | - | - | -
Chloramphenicol Microbiota nitroreduction, periplasmatic | Chloramphenicol [periplasm] + H+ [cytoplasm] + NADPH [cytoplasm] <=> H2O [cytoplasm] + NADP+ [cytoplasm] + Nitrosochloramphenicol [periplasm] | several | - | - | -
Cytochrome Cbb3 oxidase (Ubiquinol), periplasmatic | 4 H+ [cytoplasm] + 0.5 O2 [cytoplasm] + Ubiquinol-8 [cytoplasm] => H2O [cytoplasm] + 4 H+ [periplasm] + Ubiquinone-8 [cytoplasm] | several | - | - | -
Clonazepam Microbiota nitroreduction, periplasmatic | Clonazepam [periplasm] + 3 H+ [cytoplasm] + 3 NADPH [cytoplasm] <=> 7-Aminoclonazepam [periplasm] + 2 H2O [cytoplasm] + 3 NADP+ [cytoplasm] | several | - | - | -
Cytosine Deaminase (5-Fluorocytosine) | 5-Fluorocytosine + H2O + H+ => 5-Fluorouracil + Ammonium | cytoplasm | - | 1284811.3.2121.peg or 1284811.3.3408.peg or 1284811.3.4141.peg | -
H+/K+ Gastric/Non-Gastric P-ATPase And ABC ATPase, periplasmatic | ATP [cytoplasm] + H2O [cytoplasm] + potassium [periplasm] => ADP [cytoplasm] + H+ [periplasm] + potassium [cytoplasm] + phosphate [cytoplasm] | several | 3.6.3.10, 3.6.3.12 | - | -
5-aminosalicylic acid acetylation | Acetyl-CoA + Isoniazid <=> N-Acetylisoniazid + CoA | cytoplasm | - | 1284811.3.4358_48.peg | -
Beta-2-1 fructan degradation, extracellular, periplasmatic | 2 H2O + Kestose (2 fru, 1 glc inulin-type fructo-oligosaccharide) => 2 D-Fructose + D-glucose | periplasm | - | - | -
Beta-2-1 fructan degradation, extracellular, periplasmatic | 4 H2O + Kestopentaose (4 fru, 1 glc inulin-type fructo-oligosaccharide) => 4 D-Fructose + D-glucose | periplasm | - | - | -
Beta-2-1 fructan degradation, extracellular, periplasmatic | 3 H2O + Kestotetraose (3 fru, 1 glc inulin-type fructo-oligosaccharide) => 3 D-Fructose + D-glucose | periplasm | - | - | -
Nitrazepam Microbiota nitroreduction, periplasmatic | 3 H+ [periplasm] + 3 NADPH [cytoplasm] + Nitrazepam, Benzalin, Neozepam [periplasm] <=> 7-Amino Nitrozepam [periplasm] + 2 H2O [periplasm] + 3 NADP+ [cytoplasm] | several | - | - | -
Selenate reductase (2-demethylmenaquinone), periplasmatic | 2-Demethylmenaquinol 8 [cytoplasm] + selenate [periplasm] => 2-Demethylmenaquinone 8 [cytoplasm] + H2O [periplasm] + selenite [periplasm] | several | - | - | -
Selenate reductase (Menaquinol), periplasmatic | Menaquinol 8 [cytoplasm] + selenate [periplasm] => H2O [periplasm] + Menaquinone 8 [cytoplasm] + selenite [periplasm] | several | - | - | -
NAD(P) transhydrogenase, periplasmatic | 2 H+ [periplasm] + NADH [cytoplasm] + NADP+ [cytoplasm] => 2 H+ [cytoplasm] + NAD+ [cytoplasm] + NADPH [cytoplasm] | several | 1.6.1.1 | - | -

Genes: 1284811.3.4358_48.peg, 1284811.3.2121.peg, 1284811.3.3408.peg, 1284811.3.4141.peg